Folate biosynthesis in an organism or community that the file does not name
Subsystem of SRR9274985.asm1 (Gibbons-Lab/2021_microbiome_course_data), a genome-scale metabolic model of an organism or community that the file does not name. It holds 5 reactions and 3 genes.
The model file names no subsystems; reactions are grouped by the subsystem or pathway that their identifiers have in BiGG, VMH, KEGG or MetaCyc, so a group may be only a fragment of its pathway.

- Folate + H+ + NADH → 7,8-Dihydrofolate + NAD+ in the cytosol. Dihydrofolate:NAD+ oxidoreductase (EC 1.5.1.3), encoded by k141_90_17.
- Dihydroneopterin → 2 Amino 4 hydroxy 6 hydroxymethyl 7 8 dihydropteridine + Glycolaldehyde in the cytosol. Dihydroneopterin aldolase, encoded by k141_90_38.
- 2 Amino 4 hydroxy 6 hydroxymethyl 7 8 dihydropteridine + 4-Aminobenzoate → Dihydropteroate + H2O in the cytosol. Dihydropteroate synthase, encoded by k141_90_37.
- Folate + 2 H+ + 2 NADH → 2 NAD+ + 5,6,7,8-Tetrahydrofolate in the cytosol. 5,6,7,8-Tetrahydrofolate:NAD+ oxidoreductase (EC 1.5.1.3), encoded by k141_90_17.
- Folate + 2 H+ + 2 NADPH → 2 NADP+ + 5,6,7,8-Tetrahydrofolate in the cytosol. 5,6,7,8-Tetrahydrofolate:NADP+ oxidoreductase (EC 1.5.1.3), encoded by k141_90_17.